A KEGG organism pathway
Organism: Penicillium psychrofluorescens (Eukaryotes > Fungi > Ascomycetes > Eurotiomycetes)
Genes are placed on KEGG's reference pathway by orthology. The organism may not use every step.
Only part of this genome's gene assignments is listed here. (part 2 of 2)

[Further reactions]
- L-Pipecolate <=> (S)-2,3,4,5-Tetrahydropyridine-2-carboxylate. L-Pipecolate + Oxygen <=> (S)-2,3,4,5-Tetrahydropyridine-2-carboxylate + Hydrogen peroxide (R02204, EC 1.5.3.7). Catalysed by sarcosine oxidase / L-pipecolate oxidase: PFLUO_LOCUS2709 (300788352), PFLUO_LOCUS2927 (300788594), PFLUO_LOCUS4492 (300790333), PFLUO_LOCUS494 (300790830), PFLUO_LOCUS8315 (300794580).
- Hydrogen sulfide + O-Acetyl-L-serine <=> Acetate + L-Cysteine. O-Acetyl-L-serine + Hydrogen sulfide <=> L-Cysteine + Acetate (R00897, EC 2.5.1.47). Catalysed by cysteine synthase: PFLUO_LOCUS2051 (300787622), PFLUO_LOCUS5734 (300791712); O-acetylhomoserine/O-acetylserine sulfhydrylase: PFLUO_LOCUS6515 (300792580).
- L-Serine <=> 5,10-Methylenetetrahydromethanopterin. L-Serine + 5,6,7,8-Tetrahydromethanopterin <=> 5,10-Methylenetetrahydromethanopterin + Glycine + H2O (R09099, EC 2.1.2.1). Catalysed by glycine hydroxymethyltransferase: PFLUO_LOCUS4431, PFLUO_LOCUS9151.
- 2-Phospho-D-glycerate <=> 3-Phospho-D-glycerate (R01518, EC 5.4.2.12). Catalysed by 2,3-bisphosphoglycerate-independent phosphoglycerate mutase: PFLUO_LOCUS4429 (300790263).
- alpha-D-Glucose 6-phosphate <=> beta-D-Fructose 6-phosphate (R02740, EC 5.3.1.9). Catalysed by glucose-6-phosphate isomerase: PFLUO_LOCUS3750.
- Phenylacetic acid <=> 2-Hydroxyphenylacetate. Phenylacetic acid + [Reduced NADPH---hemoprotein reductase] + Oxygen <=> 2-Hydroxyphenylacetate + [Oxidized NADPH---hemoprotein reductase] + H2O (R05487, EC 1.14.14.54). Catalysed by phenylacetate 2-hydroxylase: PFLUO_LOCUS4537 (300790383), PFLUO_LOCUS5779 (300791761).
- Homogentisate <=> 4-Maleylacetoacetate. Homogentisate + Oxygen <=> 4-Maleylacetoacetate (R02519, EC 1.13.11.5). Catalysed by homogentisate 1,2-dioxygenase: hmgA (300788669), PFLUO_LOCUS6995 (300793112), PFLUO_LOCUS7381 (300793542).
- 4-Maleylacetoacetate <=> 4-Fumarylacetoacetate (R03181, EC 5.2.1.2). Catalysed by maleylacetoacetate isomerase: maiA (300788671).
- 2,5-Dihydroxybenzoate <=> Maleylpyruvate. 2,5-Dihydroxybenzoate + Oxygen <=> Maleylpyruvate (R02656, EC 1.13.11.4). Catalysed by gentisate 1,2-dioxygenase: PFLUO_LOCUS8196 (300794447).
- 3-Fumarylpyruvate <=> Fumarate + Pyruvate. 3-Fumarylpyruvate + H2O <=> Fumarate + Pyruvate (R01085, EC 3.7.1.5). Catalysed by acylpyruvate hydrolase: PFLUO_LOCUS348 (300789208).
- Benzoate <=> 4-Hydroxybenzoate. Benzoate + [Reduced NADPH---hemoprotein reductase] + Oxygen <=> 4-Hydroxybenzoate + [Oxidized NADPH---hemoprotein reductase] + H2O (R01295, EC 1.14.14.92). Catalysed by benzoate 4-monooxygenase: PFLUO_LOCUS1344 (300786836), PFLUO_LOCUS659 (300792662).
- 4-Hydroxybenzoate <=> Phenol. 4-Hydroxybenzoate <=> Phenol + CO2 (R01238, EC 4.1.1.61). Catalysed by flavin prenyltransferase: PFLUO_LOCUS2810 (300788465).
- Phenol <=> Catechol. Phenol + Oxygen + NADPH + H+ <=> Catechol + NADP+ + H2O (R00815, EC 1.14.13.7). Catalysed by phenol 2-monooxygenase (NADPH): PFLUO_LOCUS3189 (300788885), PFLUO_LOCUS36 (300789341), PFLUO_LOCUS7315 (300793469), PFLUO_LOCUS7316 (300793470).
- Formaldehyde <=> S-(Hydroxymethyl)glutathione. Glutathione + Formaldehyde <=> S-(Hydroxymethyl)glutathione (R06982, EC 4.4.1.22). Catalysed by S-(hydroxymethyl)glutathione synthase: PFLUO_LOCUS6891 (300792997).
- S-(Hydroxymethyl)glutathione <=> S-Formylglutathione. S-(Hydroxymethyl)glutathione + NAD+ <=> S-Formylglutathione + NADH + H+ (R06983, EC 1.1.1.284). Catalysed by S-(hydroxymethyl)glutathione dehydrogenase / alcohol dehydrogenase: PFLUO_LOCUS7114 (300793246).
- S-Formylglutathione <=> Formate. S-Formylglutathione + H2O <=> Formate + Glutathione (R00527, EC 3.1.2.12). Catalysed by S-formylglutathione hydrolase: PFLUO_LOCUS6491 (300792553).
- 5-Methyltetrahydrofolate <=> 5,10-Methylenetetrahydrofolate. 5-Methyltetrahydrofolate + NADP+ <=> 5,10-Methylenetetrahydrofolate + NADPH + H+ (R01224, EC 1.5.1.53). Catalysed by methylenetetrahydrofolate reductase (NADPH): PFLUO_LOCUS3937 (300789716), PFLUO_LOCUS5560 (300791519).
- 3-Cresol <=> 2,3-Dihydroxytoluene. 3-Cresol + Oxygen + NADPH + H+ <=> 2,3-Dihydroxytoluene + NADP+ + H2O (R03566, EC 1.14.13.7). Catalysed by phenol 2-monooxygenase (NADPH): PFLUO_LOCUS3189, PFLUO_LOCUS36, PFLUO_LOCUS7315, PFLUO_LOCUS7316.
- D-Gluconic acid <=> 6-Phospho-D-gluconate. ATP + D-Gluconic acid <=> ADP + 6-Phospho-D-gluconate (R01737, EC 2.7.1.12). Catalysed by gluconokinase: PFLUO_LOCUS65 (300792562).
- 2-Dehydro-3-deoxy-D-gluconate <=> (4S)-4,6-Dihydroxy-2,5-dioxohexanoate. 2-Dehydro-3-deoxy-D-gluconate + NAD+ <=> (4S)-4,6-Dihydroxy-2,5-dioxohexanoate + NADH + H+ (R01542, EC 1.1.1.127). Catalysed by 2-dehydro-3-deoxy-D-gluconate 5-dehydrogenase: PFLUO_LOCUS2241 (300787833), PFLUO_LOCUS2270 (300787865), PFLUO_LOCUS2611 (300788244).
- Xanthine <=> Urate. Xanthine + NAD+ + H2O <=> Urate + NADH + H+ (R02103, EC 1.17.1.4). Catalysed by xanthine dehydrogenase/oxidase: PFLUO_LOCUS9052 (300795399).
- Urate <=> 5-Hydroxyisourate. Urate + Oxygen + H2O <=> 5-Hydroxyisourate + Hydrogen peroxide (R02106, EC 1.7.3.3). Catalysed by urate oxidase: PFLUO_LOCUS3855 (300789625).
- 5-Hydroxyisourate <=> 5-Hydroxy-2-oxo-4-ureido-2,5-dihydro-1H-imidazole-5-carboxylate. 5-Hydroxyisourate + H2O <=> 5-Hydroxy-2-oxo-4-ureido-2,5-dihydro-1H-imidazole-5-carboxylate (R06601, EC 3.5.2.17). Catalysed by 5-hydroxyisourate hydrolase: PFLUO_LOCUS6733 (300792822).
- (S)-Allantoin <=> Allantoate. (S)-Allantoin + H2O <=> Allantoate (R02425, EC 3.5.2.5). Catalysed by allantoinase: PFLUO_LOCUS4527 (300790372).
- Urea <=> Cyanamide. Urea <=> Cyanamide + H2O (R00778, EC 4.2.1.69). Catalysed by cyanamide hydratase: PFLUO_LOCUS4903 (300790790).
- Urea <=> HCO3- + Ammonia. Urea + 2 H2O <=> HCO3- + 2 Ammonia (R13420, EC 3.5.1.5). Catalysed by urease: PFLUO_LOCUS7251 (300793398).
- Ammonia <=> L-Glutamine. ATP + L-Glutamate + Ammonia <=> ADP + Orthophosphate + L-Glutamine (R00253, EC 6.3.1.2). Catalysed by glutamine synthetase: PFLUO_LOCUS3174 (300788869), glnA (300795143), PFLUO_LOCUS904 (300795385).
- (S)-Ureidoglycine <=> (S)-Ureidoglycolate. (S)-Ureidoglycine + H2O <=> (S)-Ureidoglycolate + Ammonia (R05554, EC 3.5.3.26). Catalysed by (S)-ureidoglycine aminohydrolase: PFLUO_LOCUS8242 (300794499).
- 1,3,7-Trimethyluric acid <=> 3,6,8-Trimethylallantoin. 1,3,7-Trimethyluric acid + Oxygen + 2 H2O <=> 3,6,8-Trimethylallantoin + CO2 + Hydrogen peroxide (R07981, EC 1.7.3.3). Catalysed by urate oxidase: PFLUO_LOCUS3855.
- Acrylic acid <=> Acrylamide. Acrylic acid + Ammonia <=> Acrylamide + H2O (R05551, EC 3.5.1.4). Catalysed by amidase: PFLUO_LOCUS1472 (300786978), PFLUO_LOCUS224 (300787831), PFLUO_LOCUS225 (300787842), PFLUO_LOCUS2352 (300787956), PFLUO_LOCUS2583 (300788212), gmdA (300788574), PFLUO_LOCUS3099 (300788785), PFLUO_LOCUS3662 (300789411), PFLUO_LOCUS3666 (300789415), PFLUO_LOCUS5466 (300791414), PFLUO_LOCUS6126 (300792148), PFLUO_LOCUS6997 (300793114), PFLUO_LOCUS7292 (300793443), gmdB (300794169), PFLUO_LOCUS8142 (300794388).
- 3'-Phosphoadenylyl sulfate <=> Adenylyl sulfate. 3'-Phosphoadenylyl sulfate + H2O <=> Adenylyl sulfate + Orthophosphate (R00508, EC 3.1.3.7). Catalysed by 3'(2'), 5'-bisphosphate nucleotidase: PFLUO_LOCUS2535 (300788159), PFLUO_LOCUS3653 (300789401).
- Sulfite <=> Sulfate. Sulfite + Oxygen + H2O <=> Sulfate + Hydrogen peroxide (R00533, EC 1.8.3.1). Catalysed by sulfite oxidase: PFLUO_LOCUS7739 (300793939).
- O-Succinyl-L-homoserine + Hydrogen sulfide <=> L-Homocysteine + Succinate (R01288, EC 2.5.1.48). Catalysed by cystathionine gamma-synthase: PFLUO_LOCUS828 (300794540).
- Hydrogen sulfide <=> S-Sulfanylglutathione. Hydrogen sulfide + Glutathione + Quinone <=> S-Sulfanylglutathione + Hydroquinone (R11929, EC 1.8.5.8). Catalysed by eukaryotic sulfide quinone oxidoreductase: PFLUO_LOCUS6021 (300792032).
- Methanol <=> Formaldehyde. Methanol + Oxygen <=> Formaldehyde + Hydrogen peroxide (R00608, EC 1.1.3.13). Catalysed by alcohol oxidase: PFLUO_LOCUS8902 (300795232).
- Thiosulfate <=> Sulfite. Thiosulfate + Cyanide ion <=> Sulfite + Thiocyanate (R01931, EC 2.8.1.1). Catalysed by thiosulfate/3-mercaptopyruvate sulfurtransferase: PFLUO_LOCUS3408 (300789129).
- D-Glucose 1-phosphate <=> UDP-glucose. UTP + D-Glucose 1-phosphate <=> Diphosphate + UDP-glucose (R00289, EC 2.7.7.9). Catalysed by UTP--glucose-1-phosphate uridylyltransferase: ugp1 (300789190).
- UDP-glucose <=> UDP-glucuronate. UDP-glucose + H2O + 2 NAD+ <=> UDP-glucuronate + 2 NADH + 2 H+ (R00286, EC 1.1.1.22). Catalysed by UDPglucose 6-dehydrogenase: ugd1 (300786785).
- O-Phospho-L-serine <=> L-Serine. O-Phospho-L-serine + H2O <=> L-Serine + Orthophosphate (R00582, EC 3.1.3.3). Catalysed by phosphoserine phosphatase: PFLUO_LOCUS699 (300793106).
- (R)-Lactate <=> Pyruvate. (R)-Lactate + NAD+ <=> Pyruvate + NADH + H+ (R00704, EC 1.1.1.28). Catalysed by D-lactate dehydrogenase: PFLUO_LOCUS1301 (300786789).
- Ethanol <=> Acetaldehyde. Ethanol + NADP+ <=> Acetaldehyde + NADPH + H+ (R00746, EC 1.1.1.2). Catalysed by alcohol dehydrogenase (NADP+): PFLUO_LOCUS1790 (300787331), PFLUO_LOCUS3489 (300789218), PFLUO_LOCUS453 (300790375), PFLUO_LOCUS5623 (300791589), PFLUO_LOCUS6143 (300792167), PFLUO_LOCUS7704 (300793901).
- Ethanol <=> Acetaldehyde. Ethanol + NAD+ <=> Acetaldehyde + NADH + H+ (R00754, EC 1.1.1.1). Catalysed by S-(hydroxymethyl)glutathione dehydrogenase / alcohol dehydrogenase: PFLUO_LOCUS7114.
- D-Fructose <=> D-Fructose 1-phosphate. ATP + D-Fructose <=> ADP + D-Fructose 1-phosphate (R00866, EC 2.7.1.3). Catalysed by ketohexokinase: PFLUO_LOCUS171 (300787242).
- D-Fructose 1-phosphate <=> Glycerone phosphate. D-Fructose 1-phosphate <=> Glycerone phosphate + D-Glyceraldehyde (R02568, EC 4.1.2.13). Catalysed by fructose-bisphosphate aldolase, class II: PFLUO_LOCUS2157, PFLUO_LOCUS2589, PFLUO_LOCUS6139, PFLUO_LOCUS6776.
- alpha-D-Glucose <=> beta-D-Glucose (R01602, EC 5.1.3.3). Catalysed by aldose 1-epimerase: PFLUO_LOCUS1682 (300787211), PFLUO_LOCUS768 (300793873), PFLUO_LOCUS805 (300794285).
- D-Glucono-1,5-lactone <=> D-Gluconic acid. D-Glucono-1,5-lactone + H2O <=> D-Gluconic acid (R01519, EC 3.1.1.17). Catalysed by gluconolactonase: PFLUO_LOCUS2295 (300787892), PFLUO_LOCUS8281 (300794542).
- beta-D-Glucose <=> D-Glucono-1,5-lactone. beta-D-Glucose + Oxygen <=> D-Glucono-1,5-lactone + Hydrogen peroxide (R01522, EC 1.1.3.4). Catalysed by glucose oxidase: PFLUO_LOCUS4143 (300789946).
- beta-D-Glucose <=> beta-D-Glucose 6-phosphate. ATP + beta-D-Glucose <=> ADP + beta-D-Glucose 6-phosphate (R01600, EC 2.7.1.1). Catalysed by hexokinase: PFLUO_LOCUS2739 (300788385), hxkB (300788443), glkA (300789010), PFLUO_LOCUS9241 (300795609).
- alpha-D-Glucose <=> alpha-D-Glucose 6-phosphate. ATP + alpha-D-Glucose <=> ADP + alpha-D-Glucose 6-phosphate (R01786, EC 2.7.1.1). Catalysed by hexokinase: PFLUO_LOCUS2739, hxkB, glkA, PFLUO_LOCUS9241.
- D-Glucose 1-phosphate <=> alpha-D-Glucose 6-phosphate (R00959, EC 5.4.2.2). Catalysed by phosphoglucomutase: PFLUO_LOCUS484 (300790719), pgmA (300792888).
- myo-Inositol <=> 2,4,6/3,5-Pentahydroxycyclohexanone. myo-Inositol + NAD+ <=> 2,4,6/3,5-Pentahydroxycyclohexanone + NADH + H+ (R01183, EC 1.1.1.18). Catalysed by myo-inositol 2-dehydrogenase / D-chiro-inositol 1-dehydrogenase: PFLUO_LOCUS3808 (300789573).
- Pyridoxine <=> Pyridoxal. Pyridoxine + NADP+ <=> Pyridoxal + NADPH + H+ (R01708, EC 1.1.1.65). Catalysed by pyridoxine 4-dehydrogenase: PFLUO_LOCUS5148 (300791061), PFLUO_LOCUS7851 (300794064).
- Pyridoxamine <=> Pyridoxal. Pyridoxamine + H2O + Oxygen <=> Pyridoxal + Ammonia + Hydrogen peroxide (R01710, EC 1.4.3.5). Catalysed by pyridoxamine 5'-phosphate oxidase: PFLUO_LOCUS4778 (300790650).
- Pyridoxine <=> Pyridoxal. Pyridoxine + Oxygen <=> Pyridoxal + Hydrogen peroxide (R01711, EC 1.4.3.5). Catalysed by pyridoxamine 5'-phosphate oxidase: PFLUO_LOCUS4778.
- L-Homoserine <=> O-Phospho-L-homoserine. ATP + L-Homoserine <=> ADP + O-Phospho-L-homoserine (R01771, EC 2.7.1.39). Catalysed by homoserine kinase: PFLUO_LOCUS8389 (300794661).
- O-Phospho-L-homoserine <=> L-Threonine. O-Phospho-L-homoserine + H2O <=> L-Threonine + Orthophosphate (R01466, EC 4.2.3.1). Catalysed by threonine synthase: PFLUO_LOCUS3009 (300788686).
- L-Threonine <=> Glycine. L-Threonine <=> Glycine + Acetaldehyde (R00751, EC 4.1.2.48). Catalysed by threonine aldolase: PFLUO_LOCUS1033 (300786491), PFLUO_LOCUS1392 (300786889), PFLUO_LOCUS3464 (300789191), PFLUO_LOCUS9047 (300795393).
- L-Homoserine <=> L-Aspartate 4-semialdehyde. L-Homoserine + NAD+ <=> L-Aspartate 4-semialdehyde + NADH + H+ (R01773, EC 1.1.1.3). Catalysed by homoserine dehydrogenase: PFLUO_LOCUS3370 (300789087), PFLUO_LOCUS6769 (300792861), PFLUO_LOCUS9458 (300795849).
- L-Homoserine <=> L-Aspartate 4-semialdehyde. L-Homoserine + NADP+ <=> L-Aspartate 4-semialdehyde + NADPH + H+ (R01775, EC 1.1.1.3). Catalysed by homoserine dehydrogenase: PFLUO_LOCUS3370, PFLUO_LOCUS6769, PFLUO_LOCUS9458.
- L-Homoserine <=> O-Succinyl-L-homoserine. Succinyl-CoA + L-Homoserine <=> CoA + O-Succinyl-L-homoserine (R01777, EC 2.3.1.46). Catalysed by homoserine O-acetyltransferase/O-succinyltransferase: met2 (300792128).
- Pectin <=> Pectate. Pectin + n H2O <=> n Methanol + Pectate (R02362, EC 3.1.1.11). Catalysed by pectinesterase: PFLUO_LOCUS1238 (300786718), pmeA (300788859).
- Pectate <=> Digalacturonate. Pectate + H2O <=> Digalacturonate + Pectate (R02360, EC 3.2.1.15). Catalysed by polygalacturonase: PFLUO_LOCUS3166 (300788860), PFLUO_LOCUS3801 (300789566).
- Digalacturonate <=> D-Galacturonate. Digalacturonate + H2O <=> 2 D-Galacturonate (R07413, EC 3.2.1.67). Catalysed by galacturan 1,4-alpha-galacturonidase: PFLUO_LOCUS1600 (300787121), PFLUO_LOCUS2941 (300788610), PFLUO_LOCUS3194 (300788891), PFLUO_LOCUS4380 (300790209), PFLUO_LOCUS512 (300791031), PFLUO_LOCUS5434 (300791379), PFLUO_LOCUS7718 (300793916).
- L-Rhamnofuranose <=> L-Rhamnono-1,4-lactone. L-Rhamnofuranose + NAD+ <=> L-Rhamnono-1,4-lactone + NADH + H+ (R03942, EC 1.1.1.173). Catalysed by L-rhamnose 1-dehydrogenase: PFLUO_LOCUS2680 (300788320), PFLUO_LOCUS6140 (300792164).
- L-Rhamnono-1,4-lactone <=> L-Rhamnonate. L-Rhamnono-1,4-lactone + H2O <=> L-Rhamnonate (R03772, EC 3.1.1.65). Catalysed by L-rhamnono-1,4-lactonase: PFLUO_LOCUS2679 (300788318).
- L-Rhamnonate <=> 2-Dehydro-3-deoxy-L-rhamnonate. L-Rhamnonate <=> 2-Dehydro-3-deoxy-L-rhamnonate + H2O (R03774, EC 4.2.1.90). Catalysed by L-rhamnonate dehydratase: PFLUO_LOCUS2681 (300788321), PFLUO_LOCUS4684 (300790546).
- 3-Hydroxyphenylacetate <=> Homogentisate. 3-Hydroxyphenylacetate + Oxygen + NADPH + H+ <=> Homogentisate + NADP+ + H2O (R02517, EC 1.14.13.63). Catalysed by 3-hydroxyphenylacetate 6-hydroxylase: PFLUO_LOCUS4227 (300790039).
- epsilon-Caprolactone <=> 6-Hydroxyhexanoic acid. epsilon-Caprolactone + H2O <=> 6-Hydroxyhexanoic acid (R03751, EC 3.1.1.17). Catalysed by gluconolactonase: PFLUO_LOCUS2295, PFLUO_LOCUS8281.
- 6-Hydroxyhexanoic acid <=> Adipate semialdehyde. 6-Hydroxyhexanoic acid + NADP+ <=> Adipate semialdehyde + NADPH + H+ (R05231, EC 1.1.1.2). Catalysed by alcohol dehydrogenase (NADP+): PFLUO_LOCUS1790, PFLUO_LOCUS3489, PFLUO_LOCUS453, PFLUO_LOCUS5623, PFLUO_LOCUS6143, PFLUO_LOCUS7704.
- 4-Nitrophenyl phosphate <=> 4-Nitrophenol. 4-Nitrophenyl phosphate + H2O <=> 4-Nitrophenol + Orthophosphate (R03024, EC 3.1.3.41). Catalysed by 4-nitrophenyl phosphatase: PFLUO_LOCUS373 (300789486).
- 3-Carboxy-2,5-dihydro-5-oxofuran-2-acetate <=> 3-Carboxy-cis,cis-muconate (R03308, EC 5.5.1.5). Catalysed by carboxy-cis,cis-muconate cyclase: PFLUO_LOCUS7312 (300793466).
- 2-Carboxy-2,5-dihydro-5-oxofuran-2-acetate <=> 2-Oxo-2,3-dihydrofuran-5-acetate. 2-Carboxy-2,5-dihydro-5-oxofuran-2-acetate <=> 2-Oxo-2,3-dihydrofuran-5-acetate + CO2 (R03470, EC 4.1.1.44). Catalysed by 4-carboxymuconolactone decarboxylase: PFLUO_LOCUS4395 (300790225).
- D-Allose 6-phosphate <=> D-Allulose 6-phosphate (R09030, EC 5.3.1.6). Catalysed by ribose 5-phosphate isomerase B: PFLUO_LOCUS3908.
- 3-Hydroxy-3-(4-methylpent-3-en-1-yl)glutaryl-CoA <=> 7-Methyl-3-oxo-6-octenoyl-CoA. 3-Hydroxy-3-(4-methylpent-3-en-1-yl)glutaryl-CoA <=> 7-Methyl-3-oxo-6-octenoyl-CoA + Acetate (R08090, EC 4.1.3.4). Catalysed by hydroxymethylglutaryl-CoA lyase: PFLUO_LOCUS4080 (300789876).
- 3-Hydroxy-5-methylhex-4-enoyl-CoA <=> 5-Methyl-3-oxo-4-hexenoyl-CoA. 3-Hydroxy-5-methylhex-4-enoyl-CoA + NAD+ <=> 5-Methyl-3-oxo-4-hexenoyl-CoA + NADH + H+ (R08094, EC 1.1.1.35). Catalysed by 3-hydroxyacyl-CoA dehydrogenase: PFLUO_LOCUS763.
- O-Phospho-L-serine <=> 3-Phosphonooxypyruvate. O-Phospho-L-serine + 2-Oxoglutarate <=> 3-Phosphonooxypyruvate + L-Glutamate (R04173, EC 2.6.1.52). Catalysed by phosphoserine aminotransferase: PFLUO_LOCUS3109 (300788797).
- Protoanemonin <=> cis-Acetylacrylate. Protoanemonin + H2O <=> cis-Acetylacrylate (R05510, EC 3.1.1.45). Catalysed by carboxymethylenebutenolidase: PFLUO_LOCUS8557 (300794848).
- cis-4-Carboxymethylenebut-2-en-4-olide <=> 2-Maleylacetate. cis-4-Carboxymethylenebut-2-en-4-olide + H2O <=> 2-Maleylacetate (R03893, EC 3.1.1.45). Catalysed by carboxymethylenebutenolidase: PFLUO_LOCUS8557.
- Parathion <=> Paraoxon. Parathion + [Reduced NADPH---hemoprotein reductase] + Oxygen <=> Paraoxon + [Oxidized NADPH---hemoprotein reductase] + Sulfur + H2O (R05259, EC 1.14.14.1). Catalysed by cytochrome P450 / NADPH-cytochrome P450 reductase: PFLUO_LOCUS474 (300790608).
- Chloroacetaldehyde <=> Chloroacetic acid. Chloroacetaldehyde + NAD+ + H2O <=> Chloroacetic acid + NADH + H+ (R05286, EC 1.2.1.3). Catalysed by aldehyde dehydrogenase (NAD+): PFLUO_LOCUS134, PFLUO_LOCUS1831, PFLUO_LOCUS2202, PFLUO_LOCUS3222, PFLUO_LOCUS3696, PFLUO_LOCUS6773, PFLUO_LOCUS7325, PFLUO_LOCUS7931, PFLUO_LOCUS8245, PFLUO_LOCUS9336.
- Chloroacetic acid <=> Glycolate. Chloroacetic acid + H2O <=> Glycolate + Hydrochloric acid (R05287, EC 3.8.1.2). Catalysed by 2-haloacid dehalogenase: PFLUO_LOCUS1577 (300787094), PFLUO_LOCUS4466 (300790304).
- trans-3-Chloro-2-propene-1-ol <=> trans-3-Chloroallyl aldehyde. trans-3-Chloro-2-propene-1-ol + NAD+ <=> trans-3-Chloroallyl aldehyde + NADH + H+ (R05233, EC 1.1.1.1). Catalysed by S-(hydroxymethyl)glutathione dehydrogenase / alcohol dehydrogenase: PFLUO_LOCUS7114.
- trans-3-Chloroallyl aldehyde <=> trans-3-Chloroacrylic acid. trans-3-Chloroallyl aldehyde + H2O <=> trans-3-Chloroacrylic acid + 2 H+ (R05237, EC 1.2.1.3). Catalysed by aldehyde dehydrogenase (NAD+): PFLUO_LOCUS134, PFLUO_LOCUS1831, PFLUO_LOCUS2202, PFLUO_LOCUS3222, PFLUO_LOCUS3696, PFLUO_LOCUS6773, PFLUO_LOCUS7325, PFLUO_LOCUS7931, PFLUO_LOCUS8245, PFLUO_LOCUS9336.
- cis-3-Chloro-2-propene-1-ol <=> cis-3-Chloroallyl aldehyde. cis-3-Chloro-2-propene-1-ol + NAD+ <=> cis-3-Chloroallyl aldehyde + NADH + H+ (R05234, EC 1.1.1.1). Catalysed by S-(hydroxymethyl)glutathione dehydrogenase / alcohol dehydrogenase: PFLUO_LOCUS7114.
- cis-3-Chloroallyl aldehyde <=> cis-3-Chloroacrylic acid. cis-3-Chloroallyl aldehyde + H2O <=> cis-3-Chloroacrylic acid + 2 H+ (R05238, EC 1.2.1.3). Catalysed by aldehyde dehydrogenase (NAD+): PFLUO_LOCUS134, PFLUO_LOCUS1831, PFLUO_LOCUS2202, PFLUO_LOCUS3222, PFLUO_LOCUS3696, PFLUO_LOCUS6773, PFLUO_LOCUS7325, PFLUO_LOCUS7931, PFLUO_LOCUS8245, PFLUO_LOCUS9336.
- 2,4-Dichlorophenoxyacetate <=> 2,4-Dichlorophenol. 2,4-Dichlorophenoxyacetate + 2-Oxoglutarate + Oxygen <=> 2,4-Dichlorophenol + Glyoxylate + Succinate + CO2 (R05419, EC 1.14.11.-). Catalysed by 2,4-dichlorophenoxyacetate dioxygenase: PFLUO_LOCUS141 (300786909), PFLUO_LOCUS3629 (300789374).
- 4-Chlorophenoxyacetate <=> 4-Chlorophenol. 4-Chlorophenoxyacetate + 2-Oxoglutarate + Oxygen <=> 4-Chlorophenol + Glyoxylate + Succinate + CO2 (R05493, EC 1.14.11.-). Catalysed by 2,4-dichlorophenoxyacetate dioxygenase: PFLUO_LOCUS141, PFLUO_LOCUS3629.
- 4-Chlorocatechol <=> 3-Chloro-cis,cis-muconate. 4-Chlorocatechol + Oxygen <=> 3-Chloro-cis,cis-muconate (R04258, EC 1.13.11.1). Catalysed by catechol 1,2-dioxygenase: PFLUO_LOCUS1994, PFLUO_LOCUS2703, PFLUO_LOCUS4356.
- cis-2-Chloro-4-carboxymethylenebut-2-en-1,4-olide <=> 2-Chloromaleylacetate. cis-2-Chloro-4-carboxymethylenebut-2-en-1,4-olide + H2O <=> 2-Chloromaleylacetate (R05511, EC 3.1.1.45). Catalysed by carboxymethylenebutenolidase: PFLUO_LOCUS8557.
- trans-4-Carboxymethylenebut-2-en-4-olide <=> 2-Maleylacetate. trans-4-Carboxymethylenebut-2-en-4-olide + H2O <=> 2-Maleylacetate (R06838, EC 3.1.1.45). Catalysed by carboxymethylenebutenolidase: PFLUO_LOCUS8557.
- 2,5-Dichloro-carboxymethylenebut-2-en-4-olide <=> 2,5-Dichloro-4-oxohex-2-enedioate. 2,5-Dichloro-carboxymethylenebut-2-en-4-olide + H2O <=> 2,5-Dichloro-4-oxohex-2-enedioate (R06835, EC 3.1.1.45). Catalysed by carboxymethylenebutenolidase: PFLUO_LOCUS8557.
- 1-Hydroxymethylnaphthalene <=> 1-Naphthaldehyde. 1-Hydroxymethylnaphthalene + NAD+ <=> 1-Naphthaldehyde + NADH + H+ (R06917, EC 1.1.1.1). Catalysed by S-(hydroxymethyl)glutathione dehydrogenase / alcohol dehydrogenase: PFLUO_LOCUS7114.
- (2-Naphthyl)methanol <=> 2-Naphthaldehyde. (2-Naphthyl)methanol + NAD+ <=> 2-Naphthaldehyde + NADH + H+ (R06927, EC 1.1.1.1). Catalysed by S-(hydroxymethyl)glutathione dehydrogenase / alcohol dehydrogenase: PFLUO_LOCUS7114.
- 2-Phenylacetamide <=> Phenylacetic acid. 2-Phenylacetamide + H2O <=> Phenylacetic acid + Ammonia (R02540, EC 3.5.1.4). Catalysed by amidase: PFLUO_LOCUS1472, PFLUO_LOCUS224, PFLUO_LOCUS225, PFLUO_LOCUS2352, PFLUO_LOCUS2583, gmdA, PFLUO_LOCUS3099, PFLUO_LOCUS3662, PFLUO_LOCUS3666, PFLUO_LOCUS5466, PFLUO_LOCUS6126, PFLUO_LOCUS6997, PFLUO_LOCUS7292, gmdB, PFLUO_LOCUS8142.
- Phenylacetonitrile <=> Phenylacetic acid. Phenylacetonitrile + 2 H2O <=> Phenylacetic acid + Ammonia (R07855, EC 3.5.5.1). Catalysed by nitrilase: PFLUO_LOCUS8606 (300794903).
- Benzonitrile <=> Benzoate. Benzonitrile + 2 H2O <=> Benzoate + Ammonia (R05591, EC 3.5.5.1). Catalysed by nitrilase: PFLUO_LOCUS8606.
- Benzamide <=> Benzoate. Benzamide + H2O <=> Benzoate + Ammonia (R05590, EC 3.5.1.4). Catalysed by amidase: PFLUO_LOCUS1472, PFLUO_LOCUS224, PFLUO_LOCUS225, PFLUO_LOCUS2352, PFLUO_LOCUS2583, gmdA, PFLUO_LOCUS3099, PFLUO_LOCUS3662, PFLUO_LOCUS3666, PFLUO_LOCUS5466, PFLUO_LOCUS6126, PFLUO_LOCUS6997, PFLUO_LOCUS7292, gmdB, PFLUO_LOCUS8142.
- 3-Fluorocatechol <=> 2-Fluoro-cis,cis-muconate. 3-Fluorocatechol + Oxygen <=> 2-Fluoro-cis,cis-muconate (R08114, EC 1.13.11.1). Catalysed by catechol 1,2-dioxygenase: PFLUO_LOCUS1994, PFLUO_LOCUS2703, PFLUO_LOCUS4356.
- 5-Fluoromuconolactone <=> 2-Maleylacetate. 5-Fluoromuconolactone + H2O <=> 2-Maleylacetate + Hydrofluoric acid (R08120, EC 3.1.1.45). Catalysed by carboxymethylenebutenolidase: PFLUO_LOCUS8557.
- 4-Fluorocatechol <=> 3-Fluoro-cis,cis-muconate. 4-Fluorocatechol + Oxygen <=> 3-Fluoro-cis,cis-muconate (R08115, EC 1.13.11.1). Catalysed by catechol 1,2-dioxygenase: PFLUO_LOCUS1994, PFLUO_LOCUS2703, PFLUO_LOCUS4356.
- 4-Fluoromuconolactone <=> 2-Maleylacetate. 4-Fluoromuconolactone + H2O <=> 2-Maleylacetate + Hydrofluoric acid (R08121, EC 3.1.1.45). Catalysed by carboxymethylenebutenolidase: PFLUO_LOCUS8557.
- Tetrachlorocatechol <=> Tetrachloro-cis,cis-muconate. Tetrachlorocatechol + Oxygen <=> Tetrachloro-cis,cis-muconate (R09134, EC 1.13.11.1). Catalysed by catechol 1,2-dioxygenase: PFLUO_LOCUS1994, PFLUO_LOCUS2703, PFLUO_LOCUS4356.
- 2,3,5-Trichlorodienelactone <=> 2,3,5-Trichloromaleylacetate. 2,3,5-Trichlorodienelactone + H2O <=> 2,3,5-Trichloromaleylacetate (R09136, EC 3.1.1.45). Catalysed by carboxymethylenebutenolidase: PFLUO_LOCUS8557.
- 3-Chloro-2-methyldienelactone <=> 3-Chloro-2-methylmaleylacetate. 3-Chloro-2-methyldienelactone + H2O <=> 3-Chloro-2-methylmaleylacetate (R09220, EC 3.1.1.45). Catalysed by carboxymethylenebutenolidase: PFLUO_LOCUS8557.
- 2-Chloro-5-methyl-cis-dienelactone <=> 2-Chloro-5-methylmaleylacetate. 2-Chloro-5-methyl-cis-dienelactone + H2O <=> 2-Chloro-5-methylmaleylacetate (R09222, EC 3.1.1.45). Catalysed by carboxymethylenebutenolidase: PFLUO_LOCUS8557.
- (R)-Lactate <=> Methylglyoxal. (R)-Lactate <=> Methylglyoxal + H2O (R09796, EC 4.2.1.130). Catalysed by D-lactate dehydratase: PFLUO_LOCUS2553 (300788179).
- 1D-chiro-Inositol <=> 1-Keto-D-chiro-inositol. 1D-chiro-Inositol + NAD+ <=> 1-Keto-D-chiro-inositol + NADH + H+ (R09951, EC 1.1.1.369). Catalysed by myo-inositol 2-dehydrogenase / D-chiro-inositol 1-dehydrogenase: PFLUO_LOCUS3808.
- L-Rhamnose <=> L-Rhamnono-1,4-lactone. L-Rhamnose + NADP+ <=> L-Rhamnono-1,4-lactone + NADPH + H+ (R10788, EC 1.1.1.377, 1.1.1.378). Catalysed by L-rhamnose 1-dehydrogenase: PFLUO_LOCUS2680, PFLUO_LOCUS6140.
- L-Rhamnose <=> L-Rhamnono-1,4-lactone. L-Rhamnose + NAD+ <=> L-Rhamnono-1,4-lactone + NADH + H+ (R10995, EC 1.1.1.378). Catalysed by L-rhamnose 1-dehydrogenase: PFLUO_LOCUS2680, PFLUO_LOCUS6140.

[Other genes on the map]
- PFLUO_LOCUS5592 (300791554): alpha-methylacyl-CoA racemase [K01796; EC 5.1.99.4]
- PFLUO_LOCUS6131 (300792154): methylisocitrate lyase [K03417; EC 4.1.3.30]

This pathway is Microbial metabolism in diverse environments - Penicillium psychrofluorescens.
KEGG pathway ppsf01120

[Modules complete in this genome]
- Formaldehyde assimilation, xylulose monophosphate pathway (M00344)
- Pentose phosphate pathway, oxidative phase, glucose-6P => ribulose-5P (M00006)
- Pentose phosphate pathway, non-oxidative phase, fructose-6P => ribose-5P (M00007)
- Assimilatory sulfate reduction, sulfate => H2S (M00176)
- Galacturonate degradation, fungi, galacturonate => glycerol (M00630)
